One subsystem of GCA_900537995.1 (dienerlab/2026_strain_course), a genome-scale metabolic model of an organism or community that the file does not name: 41 reactions and 2 genes.

- CoA + 3-Oxoadipyl-CoA -> Acetyl-CoA + Succinyl-CoA in the cytosol. Succinyl-CoA:acetyl-CoA C-acyltransferase (EC 2.3.1.16, 2.3.1.9), encoded by LR027880_1_613.
- Acetyl-CoA + Propionyl-CoA <-> CoA + 2-Methylacetoacetyl-CoA in the cytosol. acetyl-CoA:propanoyl-CoA 2-C-acetyltransferase (EC 2.3.1.16, 2.3.1.9), encoded by LR027880_1_613.
- Acetyl-CoA + Butyryl-CoA <-> CoA + 3-Oxohexanoyl-CoA in the cytosol. butanoyl-CoA:acetyl-CoA C-butanoyltransferase (EC 2.3.1.16, 2.3.1.9), encoded by LR027880_1_613.
- NAD + (S)-Hydroxyhexanoyl-CoA <-> H+ + NADH + 3-Oxohexanoyl-CoA in the cytosol. (S)-Hydroxyhexanoyl-CoA:NAD+ oxidoreductase (EC 1.1.1.35), encoded by LR027880_1_614.
- Acetyl-CoA + Octanoyl-CoA <-> CoA + 3-Oxodecanoyl-CoA in the cytosol. Octanoyl-CoA:acetyl-CoA C-acyltransferase (EC 2.3.1.16, 2.3.1.9), encoded by LR027880_1_613.
- NAD + (S)-Hydroxydecanoyl-CoA <-> H+ + NADH + 3-Oxodecanoyl-CoA in the cytosol. (S)-Hydroxydecanoyl-CoA:NAD+ oxidoreductase (EC 1.1.1.35), encoded by LR027880_1_614.
- Acetyl-CoA + Myristoyl-CoA <-> CoA + 3-Oxopalmitoyl-CoA in the cytosol. myristoyl-CoA:acetylCoA C-myristoyltransferase (EC 2.3.1.16, 2.3.1.9), encoded by LR027880_1_613.
- NAD + (S)-3-Hydroxyhexadecanoyl-CoA <-> H+ + NADH + 3-Oxopalmitoyl-CoA in the cytosol. (S)-3-Hydroxyhexadecanoyl-CoA:NAD+ oxidoreductase (EC 1.1.1.35), encoded by LR027880_1_614.
- Acetyl-CoA + Decanoyl-CoA <-> CoA + 3-Oxododecanoyl-CoA in the cytosol. Decanoyl-CoA:acetyl-CoA C-acyltransferase (EC 2.3.1.16, 2.3.1.9), encoded by LR027880_1_613.
- NAD + (S)-3-Hydroxydodecanoyl-CoA <-> H+ + NADH + 3-Oxododecanoyl-CoA in the cytosol. (S)-3-Hydroxydodecanoyl-CoA:NAD+ oxidoreductase (EC 1.1.1.35), encoded by LR027880_1_614.
- Acetyl-CoA + Hexanoyl-CoA <-> CoA + 3-Oxooctanoyl-CoA in the cytosol. Hexanoyl-CoA:acetyl-CoA C-acyltransferase (EC 2.3.1.16, 2.3.1.9), encoded by LR027880_1_613.
- NAD + (S)-Hydroxyoctanoyl-CoA <-> H+ + NADH + 3-Oxooctanoyl-CoA in the cytosol. (S)-Hydroxyoctanoyl-CoA:NAD+ oxidoreductase (EC 1.1.1.35), encoded by LR027880_1_614.
- CoA + Benzoyl acetyl-CoA <-> H+ + Acetyl-CoA + Benzoyl-CoA in the cytosol. rxn03796 (EC 2.3.1.16, 2.3.1.9), encoded by LR027880_1_613.
- Acetyl-CoA + Acyl-CoA <-> CoA + 3-Oxoacyl-CoA in the cytosol. Acyl-CoA:acetyl-CoA C-acyltransferase (EC 2.3.1.16, 2.3.1.9), encoded by LR027880_1_613.
- NAD + (S)-3-Hydroxyacyl-CoA <-> H+ + NADH + 3-Oxoacyl-CoA in the cytosol. (3S)-3-Hydroxyacyl-CoA:NAD+ oxidoreductase (EC 1.1.1.35), encoded by LR027880_1_614.
- Acetyl-CoA + Lauroyl-CoA <-> CoA + 3-Oxotetradecanoyl-CoA in the cytosol. Lauroyl-CoA:acetyl-CoA C-acyltransferase (EC 2.3.1.16, 2.3.1.9), encoded by LR027880_1_613.
- H+ + NADH + 3-Oxotetradecanoyl-CoA -> NAD + (S)-3-Hydroxytetradecanoyl-CoA in the cytosol. (S)-3-Hydroxytetradecanoyl-CoA:NAD+ oxidoreductase (EC 1.1.1.35), encoded by LR027880_1_614.
- Acetyl-CoA + OPC6-CoA <-> CoA + 3-Oxo-OPC8-CoA in the cytosol. rxn07681 (EC 2.3.1.16, 2.3.1.9), encoded by LR027880_1_613.
- NAD + 3-Hydroxy-OPC8-CoA <-> H+ + NADH + 3-Oxo-OPC8-CoA in the cytosol. rxn07680 (EC 1.1.1.35), encoded by LR027880_1_614.
- Acetyl-CoA + OPC4-CoA <-> CoA + 3-Oxo-OPC6-CoA in the cytosol. rxn07685 (EC 2.3.1.16, 2.3.1.9), encoded by LR027880_1_613.
- NAD + 3-Hydroxy-OPC6-CoA <-> H+ + NADH + 3-Oxo-OPC6-CoA in the cytosol. rxn07684 (EC 1.1.1.35), encoded by LR027880_1_614.
- Acetyl-CoA + (+)-7-Isojasmonic acid CoA <-> CoA + 3-Oxo-OPC4-CoA in the cytosol. rxn07689 (EC 2.3.1.16, 2.3.1.9), encoded by LR027880_1_613.
- NAD + 3-Hydroxy-OPC4-CoA <-> H+ + NADH + 3-Oxo-OPC4-CoA in the cytosol. rxn07688 (EC 1.1.1.35), encoded by LR027880_1_614.
- Acetyl-CoA + (4Z,7Z,10Z,13Z,16Z,19Z)-Docosahexaenoyl-CoA <-> CoA + (6Z,9Z,12Z,15Z,18Z,21Z)-3-Oxotetracosahexa-6,9,12,15,18,21-enoyl-CoA in the cytosol. rxn07727 (EC 2.3.1.16, 2.3.1.9), encoded by LR027880_1_613.
- Acetyl-CoA + (4Z,7Z,10Z,13Z,16Z)-Docosapentaenoyl-CoA <-> CoA + (6Z,9Z,12Z,15Z,18Z)-3-Oxotetracosapenta-6,9,12,15,18-enoyl-CoA in the cytosol. rxn07743 (EC 2.3.1.16, 2.3.1.9), encoded by LR027880_1_613.
- CoA + 7-Methyl-3-oxo-6-octenoyl-CoA <-> Acetyl-CoA + 5-Methylhex-4-enoyl-CoA in the cytosol. 7-methyl-3-oxo-6-octenoyl-CoA:acetyl-CoA C-acyltransferase (EC 2.3.1.16, 2.3.1.9), encoded by LR027880_1_613.
- CoA + 5-Methyl-3-oxo-4-hexenoyl-CoA <-> H+ + Acetyl-CoA + Dimethylacryloyl-CoA in the cytosol. 3-methylcrotonyl-CoA:acetyl-CoA C-acyltransferase (EC 2.3.1.16, 2.3.1.9), encoded by LR027880_1_613.
- NAD + (S)-3-Hydroxybutyryl-CoA <-> H+ + NADH + Acetoacetyl-CoA in the cytosol. (S)-3-Hydroxybutanoyl-CoA:NAD+ oxidoreductase (EC 1.1.1.35), encoded by LR027880_1_614.
- NAD + 3alpha,7alpha,24-Trihydroxy-5beta-cholestanoyl-CoA <-> H+ + NADH + 3alpha,7alpha-Dihydroxy-5beta-24-oxocholestanoyl-CoA in the cytosol. 3alpha,7alpha,24-trihydroxy-5beta-cholestanoyl-CoA:NAD+ oxidoreductase (EC 1.1.1.35), encoded by LR027880_1_614.
- CoA + 3alpha,7alpha-Dihydroxy-5beta-24-oxocholestanoyl-CoA -> Propionyl-CoA + Chenodeoxyglycocholoyl-CoA in the cytosol. acetyl-CoA C-acyltransferase, putative / 3-ketoacyl-CoA thiolase, putative (EC 2.3.1.16, 2.3.1.9), encoded by LR027880_1_613.
- Propionyl-CoA + Choloyl-CoA <-> CoA + 3alpha,7alpha,12alpha-Trihydroxy-5beta-24-oxocholestanoyl-CoA in the cytosol. 3alpha,7alpha,12alpha-trihydroxy-5beta-cholanoyl-CoA:propanoyl-CoA C-acyltransferase (EC 2.3.1.176), encoded by LR027880_1_613.
- NAD + 3alpha,7alpha,12alpha,24-Tetrahydroxy-5beta-cholestanoyl-CoA <-> H+ + NADH + 3alpha,7alpha,12alpha-Trihydroxy-5beta-24-oxocholestanoyl-CoA in the cytosol. 3alpha,7alpha,12alpha,24-tetrahydroxy-5beta-cholestanoyl-CoA:NAD+ oxidoreductase (EC 1.1.1.35), encoded by LR027880_1_614.
- NAD + (24R,25R)-3alpha,7alpha,12alpha,24-Tetrahydroxy-5beta-cholestan-26- oyl-CoA <-> H+ + NADH + 3alpha,7alpha,12alpha-Trihydroxy-5beta-24-oxocholestanoyl-CoA in the cytosol. 3alpha,7alpha,12alpha,24-tetrahydroxy-5beta-cholestanoyl-CoA:NAD+ oxidoreductase (EC 1.1.1.35), encoded by LR027880_1_614.
- Propionyl-CoA + 4,8,12-Trimethyltridecanoyl-CoA <-> CoA + 3-Oxopristanoyl-CoA in the cytosol. 4,8,12-Trimethyltridecanoyl-CoA:propanoyl-CoA C2-4,8,12-trimethyltridecanoyltransferase (EC 2.3.1.176), encoded by LR027880_1_613.
- Propionyl-CoA + Chenodeoxycholoyl-CoA <-> CoA + 3alpha,7alpha-Dihydroxy-5beta-24-oxocholestanoyl-CoA in the cytosol. Propanoyl-CoA:acetyl-CoA C-acyltransferase (EC 2.3.1.176), encoded by LR027880_1_613.
- NAD + (Hydroxymethylphenyl)succinyl-CoA <-> H+ + NADH + Benzoylsuccinyl-CoA in the cytosol. (3S)-3-Hydroxyacyl-CoA:NAD+ oxidoreductase (EC 1.1.1.35), encoded by LR027880_1_614.
- H+ + NADH + 3-Oxoadipyl-CoA -> NAD + (3S)-3-Hydroxyadipyl-CoA in the cytosol. (S)-3-hydroxyacyl-CoA:NAD+ oxidoreductase (EC 1.1.1.35), encoded by LR027880_1_614.
- NAD + 3-Hydroxy-5-methylhex-4-enoyl-CoA <-> H+ + NADH + 5-Methyl-3-oxo-4-hexenoyl-CoA in the cytosol. 3-hydroxy-5-methylhex-4-enoyl-CoA:NAD+ oxidoreductase (EC 1.1.1.35), encoded by LR027880_1_614.
- NAD + (S)-3-Hydroxyoctadecanoyl-CoA -> H+ + NADH + 3-Oxostearoyl-CoA in the cytosol. 3-hydroxyacyl-CoA dehydrogenase (3-oxooctadecanoyl-CoA) (EC 1.1.1.35), encoded by LR027880_1_614.
- CoA + 3-Oxostearoyl-CoA -> H+ + Acetyl-CoA + Palmitoyl-CoA in the cytosol. 3-ketoacyl-CoA thiolase (EC 2.3.1.16, 2.3.1.9), encoded by LR027880_1_613.
- NAD + (2R)-3-hydroxy-2-methylpropanoate <-> H+ + NADH + (2S)-2-methyl-3-oxopropanoate in the cytosol. 3-Hydroxy-2-methylpropanoate:NAD+ oxidoreductase (EC 1.1.1.35), encoded by LR027880_1_614.

Genes: LR027880_1_613, LR027880_1_614

Subsystem: cholesterol degradation to androstenedione I (cholesterol oxidase)